Fatty acid synthesis in Salmonella enterica subsp enterica serovar Newport str CVM 19449
Subsystem of AGORA2 Salmonella enterica subsp enterica serovar Newport str CVM 19449, a genome-scale metabolic model of Salmonella enterica subsp enterica serovar Newport str CVM 19449, version 2.01. It holds 131 reactions and 11 genes.

reaction | equation | compartment | EC | gene rule | PMID
2-methylpropionyl-ACPmalonyl-[acyl-carrier-protein] C-acyltransferase (decarboxylating) | 2-methylpropionyl-ACP,isobutyryl-ACP + H+ + Malonyl-[acyl-carrier protein] → 4-methyl-3-oxo-pentanoyl-ACP + acyl carrier protein + CO2 | cytosol | 2.3.1.41 | SEEN449_RS43865 and SEEN449_RS43885 | -
4-methyl-3-oxo-pentanoyl-ACPNADP+ oxidoreductase | 4-methyl-3-oxo-pentanoyl-ACP + H+ + NADPH ⇌ 4-methyl-3-hydroxy-pentanoyl-ACP + NADP+ | cytosol | 1.1.1.100 | SEEN449_RS43875 | -
3-methylbutanoyl-ACPmalonyl-[acyl-carrier-protein] C-acyltransferase (decarboxylating) | 3-methylbutanoyl-ACP,isovaleryl-ACP + H+ + Malonyl-[acyl-carrier protein] → 5-methyl-3-oxo-hexanoyl-ACP + acyl carrier protein + CO2 | cytosol | 2.3.1.41 | SEEN449_RS43865 and SEEN449_RS43885 | -
5-methyl-3-oxo-hexanoyl-ACPNADP+ oxidoreductase | 5-methyl-3-oxo-hexanoyl-ACP + H+ + NADPH ⇌ 5-methyl-3-hydroxy-hexanoyl-ACP + NADP+ | cytosol | 1.1.1.100 | SEEN449_RS43875 | -
5-methyl-3-hydroxy-hexanoyl-ACP hydro-lyase | 5-methyl-3-hydroxy-hexanoyl-ACP → 5-methyl-trans-hex-2-enoyl-ACP + H2O | cytosol | 4.2.1.59 | - | -
5-methyl-trans-hex-2-enoyl-ACPNAD+ oxidoreductase (A-specific) | 5-methyl-trans-hex-2-enoyl-ACP + H+ + NADH → 5-methyl-hexanoyl-ACP + NAD+ | cytosol | 1.3.1.9 | SEEN449_RS28265 | -
5-methyl-hexanoyl-ACPmalonyl-[acyl-carrier-protein] C-acyltransferase (decarboxylating) | 5-methyl-hexanoyl-ACP + H+ + Malonyl-[acyl-carrier protein] → 7-methyl-3-oxo-octanoyl-ACP + acyl carrier protein + CO2 | cytosol | 2.3.1.41 | SEEN449_RS43885 and SEEN449_RS43865 | -
7-methyl-3-oxo-octanoyl-ACPNADP+ oxidoreductase | 7-methyl-3-oxo-octanoyl-ACP + H+ + NADPH ⇌ 7-methyl-3-hydroxy-octanoyl-ACP + NADP+ | cytosol | 1.1.1.100 | SEEN449_RS43875 | -
7-methyl-3-hydroxy-octanoyl-ACP hydro-lyase | 7-methyl-3-hydroxy-octanoyl-ACP → 7-methyl-trans-oct-2-enoyl-ACP + H2O | cytosol | 4.2.1.59 | - | -
7-methyl-trans-oct-2-enoyl-ACPNAD+ oxidoreductase (A-specific) | 7-methyl-trans-oct-2-enoyl-ACP + H+ + NADH → 7-methyl-octanoyl-ACP + NAD+ | cytosol | 1.3.1.9 | SEEN449_RS28265 | -
7-methyl-octanoyl-ACPmalonyl-[acyl-carrier-protein] C-acyltransferase (decarboxylating) | 7-methyl-octanoyl-ACP + H+ + Malonyl-[acyl-carrier protein] → 9-methyl-3-oxo-decanoyl-ACP + acyl carrier protein + CO2 | cytosol | 2.3.1.41 | SEEN449_RS43885 and SEEN449_RS43865 | -
9-methyl-3-oxo-decanoyl-ACPNADP+ oxidoreductase | 9-methyl-3-oxo-decanoyl-ACP + H+ + NADPH ⇌ 9-methyl-3-hydroxy-decanoyl-ACP + NADP+ | cytosol | 1.1.1.100 | SEEN449_RS43875 | -
9-methyl-3-hydroxy-decanoyl-ACP hydro-lyase | 9-methyl-3-hydroxy-decanoyl-ACP → 9-methyl-trans-dec-2-enoyl-ACP + H2O | cytosol | 4.2.1.59 | - | -
9-methyl-trans-dec-2-enoyl-ACPNAD+ oxidoreductase (A-specific) | 9-methyl-trans-dec-2-enoyl-ACP + H+ + NADH → 9-methyl-decanoyl-ACP + NAD+ | cytosol | 1.3.1.9 | SEEN449_RS28265 | -
9-methyl-decanoyl-ACPmalonyl-[acyl-carrier-protein] C-acyltransferase (decarboxylating) | 9-methyl-decanoyl-ACP + H+ + Malonyl-[acyl-carrier protein] → 11-methyl-3-oxo-dodecanoyl-ACP + acyl carrier protein + CO2 | cytosol | 2.3.1.41 | SEEN449_RS43885 and SEEN449_RS43865 | -
11-methyl-3-oxo-dodecanoyl-ACPNADP+ oxidoreductase | 11-methyl-3-oxo-dodecanoyl-ACP + H+ + NADPH ⇌ 11-methyl-3-hydroxy-dodecanoyl-ACP + NADP+ | cytosol | 1.1.1.100 | SEEN449_RS43875 | -
11-methyl-3-hydroxy-dodecanoyl-ACP hydro-lyase | 11-methyl-3-hydroxy-dodecanoyl-ACP → 11-methyl-trans-dodec-2-enoyl-ACP + H2O | cytosol | 4.2.1.59 | - | -
11-methyl-trans-dodec-2-enoyl-ACPNAD+ oxidoreductase (A-specific) | 11-methyl-trans-dodec-2-enoyl-ACP + H+ + NADH → 11-methyl-dodecanoyl-ACP + NAD+ | cytosol | 1.3.1.9 | SEEN449_RS28265 | -
11-methyl-dodecanoyl-ACPmalonyl-[acyl-carrier-protein] C-acyltransferase (decarboxylating) | 11-methyl-dodecanoyl-ACP + H+ + Malonyl-[acyl-carrier protein] → 13-methyl-3-oxo-tetra-decanoyl-ACP + acyl carrier protein + CO2 | cytosol | 2.3.1.41 | SEEN449_RS43885 and SEEN449_RS43865 | -
13-methyl-3-oxo-tetra-decanoyl-ACPNADP+ oxidoreductase | 13-methyl-3-oxo-tetra-decanoyl-ACP + H+ + NADPH ⇌ 13-methyl-3-hydroxy-tetra-decanoyl-ACP + NADP+ | cytosol | 1.1.1.100 | SEEN449_RS43875 | -
13-methyl-3-hydroxy-tetra-decanoyl-ACP hydro-lyase | 13-methyl-3-hydroxy-tetra-decanoyl-ACP → 13-methyl-trans-tetra-dec-2-enoyl-ACP + H2O | cytosol | 4.2.1.59 | - | -
13-methyl-trans-tetra-dec-2-enoyl-ACPNAD+ oxidoreductase (A-specific) | 13-methyl-trans-tetra-dec-2-enoyl-ACP + H+ + NADH → 13-methyl-tetra-decanoyl-ACP + NAD+ | cytosol | 1.3.1.9 | SEEN449_RS28265 | -
13-methyl-tetra-decanoyl-ACPmalonyl-[acyl-carrier-protein] C-acyltransferase (decarboxylating) | 13-methyl-tetra-decanoyl-ACP + H+ + Malonyl-[acyl-carrier protein] → 15-methyl-3-oxo-hexa-decanoyl-ACP + acyl carrier protein + CO2 | cytosol | 2.3.1.41 | SEEN449_RS43885 and SEEN449_RS43865 | -
15-methyl-3-oxo-hexa-decanoyl-ACPNADP+ oxidoreductase | 15-methyl-3-oxo-hexa-decanoyl-ACP + H+ + NADPH ⇌ 15-methyl-3-hydroxy-hexa-decanoyl-ACP + NADP+ | cytosol | 1.1.1.100 | SEEN449_RS43875 | -
15-methyl-3-hydroxy-hexa-decanoyl-ACP hydro-lyase | 15-methyl-3-hydroxy-hexa-decanoyl-ACP → 15-methyl-trans-hexa-dec-2-enoyl-ACP + H2O | cytosol | 4.2.1.59 | - | -
15-methyl-trans-hexa-dec-2-enoyl-ACPNAD+ oxidoreductase (A-specific) | 15-methyl-trans-hexa-dec-2-enoyl-ACP + H+ + NADH → 15-methyl-hexa-decanoyl-ACP + NAD+ | cytosol | 1.3.1.9 | SEEN449_RS28265 | -
4-methyl-3-oxo-hexanoyl-ACPmalonyl-[acyl-carrier-protein] C-acyltransferase (decarboxylating) | 2-methylbutanoyl-ACP,2-methylbutyryl-ACP + H+ + Malonyl-[acyl-carrier protein] → 4-methyl-3-oxo-hexanoyl-ACP + acyl carrier protein + CO2 | cytosol | 2.3.1.41 | SEEN449_RS43885 and SEEN449_RS43865 | -
4-methyl-3-oxo-hexanoyl-ACPNADP+ oxidoreductase | 4-methyl-3-oxo-hexanoyl-ACP + H+ + NADPH ⇌ 4-methyl-3-hydroxy-hexanoyl-ACP + NADP+ | cytosol | 1.1.1.100 | SEEN449_RS43875 | -
4-methyl-3-hydroxy-hexanoyl-ACP hydro-lyase | 4-methyl-3-hydroxy-hexanoyl-ACP → 4-methyl-trans-hex-2-enoyl-ACP + H2O | cytosol | 4.2.1.59 | - | -
4-methyl-trans-hex-2-enoyl-ACPNAD+ oxidoreductase (A-specific) | 4-methyl-trans-hex-2-enoyl-ACP + H+ + NADH → 4-methyl-hexanoyl-ACP + NAD+ | cytosol | 1.3.1.9 | SEEN449_RS28265 | -
4-methyl-hexanoyl-ACPmalonyl-[acyl-carrier-protein] C-acyltransferase (decarboxylating) | 4-methyl-hexanoyl-ACP + H+ + Malonyl-[acyl-carrier protein] → 6-methyl-3-oxo-octanoyl-ACP + acyl carrier protein + CO2 | cytosol | 2.3.1.41 | SEEN449_RS43885 and SEEN449_RS43865 | -
6-methyl-3-oxo-octanoyl-ACPNADP+ oxidoreductase | 6-methyl-3-oxo-octanoyl-ACP + H+ + NADPH ⇌ 6-methyl-3-hydroxy-octanoyl-ACP + NADP+ | cytosol | 1.1.1.100 | SEEN449_RS43875 | -
6-methyl-3-hydroxy-octanoyl-ACP hydro-lyase | 6-methyl-3-hydroxy-octanoyl-ACP → 6-methyl-trans-oct-2-enoyl-ACP + H2O | cytosol | 4.2.1.59 | - | -
6-methyl-trans-oct-2-enoyl-ACPNAD+ oxidoreductase (A-specific) | 6-methyl-trans-oct-2-enoyl-ACP + H+ + NADH → 6-methyl-octanoyl-ACP + NAD+ | cytosol | 1.3.1.9 | SEEN449_RS28265 | -
6-methyl-octanoyl-ACPmalonyl-[acyl-carrier-protein] C-acyltransferase (decarboxylating) | 6-methyl-octanoyl-ACP + H+ + Malonyl-[acyl-carrier protein] → 8-methyl-3-oxo-decanoyl-ACP + acyl carrier protein + CO2 | cytosol | 2.3.1.41 | SEEN449_RS43885 and SEEN449_RS43865 | -
8-methyl-3-oxo-decanoyl-ACPNADP+ oxidoreductase | 8-methyl-3-oxo-decanoyl-ACP + H+ + NADPH ⇌ 8-methyl-3-hydroxy-decanoyl-ACP + NADP+ | cytosol | 1.1.1.100 | SEEN449_RS43875 | -
8-methyl-3-hydroxy-decanoyl-ACP hydro-lyase | 8-methyl-3-hydroxy-decanoyl-ACP → 8-methyl-trans-dec-2-enoyl-ACP + H2O | cytosol | 4.2.1.59 | - | -
8-methyl-trans-dec-2-enoyl-ACPNAD+ oxidoreductase (A-specific) | 8-methyl-trans-dec-2-enoyl-ACP + H+ + NADH → 8-methyl-decanoyl-ACP + NAD+ | cytosol | 1.3.1.9 | SEEN449_RS28265 | -
8-methyl-decanoyl-ACPmalonyl-[acyl-carrier-protein] C-acyltransferase (decarboxylating) | 8-methyl-decanoyl-ACP + H+ + Malonyl-[acyl-carrier protein] → 10-methyl-3-oxo-dodecanoyl-ACP + acyl carrier protein + CO2 | cytosol | 2.3.1.41 | SEEN449_RS43885 and SEEN449_RS43865 | -
10-methyl-3-oxo-dodecanoyl-ACPNADP+ oxidoreductase | 10-methyl-3-oxo-dodecanoyl-ACP + H+ + NADPH ⇌ 10-methyl-3-hydroxy-dodecanoyl-ACP + NADP+ | cytosol | 1.1.1.100 | SEEN449_RS43875 | -
10-methyl-3-hydroxy-dodecanoyl-ACP hydro-lyase | 10-methyl-3-hydroxy-dodecanoyl-ACP → 10-methyl-trans-dodec-2-enoyl-ACP + H2O | cytosol | 4.2.1.59 | - | -
10-methyl-trans-dodec-2-enoyl-ACPNAD+ oxidoreductase (A-specific) | 10-methyl-trans-dodec-2-enoyl-ACP + H+ + NADH → 10-methyl-dodecanoyl-ACP + NAD+ | cytosol | 1.3.1.9 | SEEN449_RS28265 | -
10-methyl-dodecanoyl-ACPmalonyl-[acyl-carrier-protein] C-acyltransferase (decarboxylating) | 10-methyl-dodecanoyl-ACP + H+ + Malonyl-[acyl-carrier protein] → 12-methyl-3-oxo-tetra-decanoyl-ACP + acyl carrier protein + CO2 | cytosol | 2.3.1.41 | SEEN449_RS43865 and SEEN449_RS43885 | -
12-methyl-3-oxo-tetra-decanoyl-ACPNADP+ oxidoreductase | 12-methyl-3-oxo-tetra-decanoyl-ACP + H+ + NADPH ⇌ 12-methyl-3-hydroxy-tetra-decanoyl-ACP + NADP+ | cytosol | 1.1.1.100 | SEEN449_RS43875 | -
12-methyl-3-hydroxy-tetra-decanoyl-ACP hydro-lyase | 12-methyl-3-hydroxy-tetra-decanoyl-ACP → 12-methyl-trans-tetra-dec-2-enoyl-ACP + H2O | cytosol | 4.2.1.59 | - | -
12-methyl-trans-tetra-dec-2-enoyl-ACPNAD+ oxidoreductase (A-specific) | 12-methyl-trans-tetra-dec-2-enoyl-ACP + H+ + NADH → 12-methyl-tetra-decanoyl-ACP + NAD+ | cytosol | 1.3.1.9 | SEEN449_RS28265 | -
12-methyl-tetra-decanoyl-ACPmalonyl-[acyl-carrier-protein] C-acyltransferase (decarboxylating) | 12-methyl-tetra-decanoyl-ACP + H+ + Malonyl-[acyl-carrier protein] → 14-methyl-3-oxo-hexa-decanoyl-ACP + acyl carrier protein + CO2 | cytosol | 2.3.1.41 | SEEN449_RS43885 and SEEN449_RS43865 | -
14-methyl-3-oxo-hexa-decanoyl-ACPNADP+ oxidoreductase | 14-methyl-3-oxo-hexa-decanoyl-ACP + H+ + NADPH ⇌ 14-methyl-3-hydroxy-hexa-decanoyl-ACP + NADP+ | cytosol | 1.1.1.100 | SEEN449_RS43875 | -
14-methyl-3-hydroxy-hexa-decanoyl-ACP hydro-lyase | 14-methyl-3-hydroxy-hexa-decanoyl-ACP → 14-methyl-trans-hexa-dec-2-enoyl-ACP + H2O | cytosol | 4.2.1.59 | - | -
14-methyl-trans-hexa-dec-2-enoyl-ACPNAD+ oxidoreductase (A-specific) | 14-methyl-trans-hexa-dec-2-enoyl-ACP + H+ + NADH → 14-methyl-hexa-decanoyl-ACP + NAD+ | cytosol | 1.3.1.9 | SEEN449_RS28265 | -
10-methyl-trans-undec-2-enoyl-ACPNAD+ oxidoreductase (A-specific) | 10-methyl-trans-undec-2-enoyl-ACP + H+ + NADH → 10-methyl-undecanoyl-ACP + NAD+ | cytosol | 1.3.1.9 | SEEN449_RS28265 | -
10-methyl-undecanoyl-ACPmalonyl-[acyl-carrier-protein] C-acyltransferase (decarboxylating) | 10-methyl-undecanoyl-ACP + H+ + Malonyl-[acyl-carrier protein] → 12-methyl-3-oxo-tridecanoyl-ACP + acyl carrier protein + CO2 | cytosol | 2.3.1.41 | SEEN449_RS43865 and SEEN449_RS43885 | -
12-methyl-3-oxo-tridecanoyl-ACPNADP+ oxidoreductase | 12-methyl-3-oxo-tridecanoyl-ACP + H+ + NADPH ⇌ 12-methyl-3-hydroxy-tridecanoyl-ACP + NADP+ | cytosol | 1.1.1.100 | SEEN449_RS43875 | -
12-methyl-trans-tridec-2-enoyl-ACPNAD+ oxidoreductase (A-specific) | 12-methyl-trans-tridec-2-enoyl-ACP + H+ + NADH → 12-methyl-tridecanoyl-ACP + NAD+ | cytosol | 1.3.1.9 | SEEN449_RS28265 | -
12-methyl-tridecanoyl-ACPmalonyl-[acyl-carrier-protein] C-acyltransferase (decarboxylating) | 12-methyl-tridecanoyl-ACP + H+ + Malonyl-[acyl-carrier protein] → 14-methyl-3-oxo-pentadecanoyl-ACP + acyl carrier protein + CO2 | cytosol | 2.3.1.41 | SEEN449_RS43885 and SEEN449_RS43865 | -
14-methyl-3-oxo-pentadecanoyl-ACPNADP+ oxidoreductase | 14-methyl-3-oxo-pentadecanoyl-ACP + H+ + NADPH ⇌ 14-methyl-3-hydroxy-pentadecanoyl-ACP + NADP+ | cytosol | 1.1.1.100 | SEEN449_RS43875 | -
14-methyl-trans-pentadec-2-enoyl-ACPNAD+ oxidoreductase (A-specific) | 14-methyl-trans-pentadec-2-enoyl-ACP + H+ + NADH → 14-methyl-pentadecanoyl-ACP + NAD+ | cytosol | 1.3.1.9 | SEEN449_RS28265 | -
4-methyl-trans-pent-2-enoyl-ACPNAD+ oxidoreductase (A-specific) | 4-methyl-trans-pent-2-enoyl-ACP + H+ + NADH → 4-methyl-pentanoyl-ACP + NAD+ | cytosol | 1.3.1.9 | SEEN449_RS28265 | -
4-methyl-pentanoyl-ACPmalonyl-[acyl-carrier-protein] C-acyltransferase (decarboxylating) | 4-methyl-pentanoyl-ACP + H+ + Malonyl-[acyl-carrier protein] → 6-methyl-3-oxo-heptanoyl-ACP + acyl carrier protein + CO2 | cytosol | 2.3.1.41 | SEEN449_RS43885 and SEEN449_RS43865 | -
6-methyl-3-oxo-heptanoyl-ACPNADP+ oxidoreductase | 6-methyl-3-oxo-heptanoyl-ACP + H+ + NADPH ⇌ 6-methyl-3-hydroxy-heptanoyl-ACP + NADP+ | cytosol | 1.1.1.100 | SEEN449_RS43875 | -
6-methyl-trans-hept-2-enoyl-ACPNAD+ oxidoreductase (A-specific) | 6-methyl-trans-hept-2-enoyl-ACP + H+ + NADH → 6-methyl-heptanoyl-ACP + NAD+ | cytosol | 1.3.1.9 | SEEN449_RS28265 | -
6-methyl-heptanoyl-ACPmalonyl-[acyl-carrier-protein] C-acyltransferase (decarboxylating) | 6-methyl-heptanoyl-ACP + H+ + Malonyl-[acyl-carrier protein] → 8-methyl-3-oxo-nonanoyl-ACP + acyl carrier protein + CO2 | cytosol | 2.3.1.41 | SEEN449_RS43865 and SEEN449_RS43885 | -
8-methyl-3-oxo-nonanoyl-ACPNADP+ oxidoreductase | 8-methyl-3-oxo-nonanoyl-ACP + H+ + NADPH ⇌ 8-methyl-3-hydroxy-nonanoyl-ACP + NADP+ | cytosol | 1.1.1.100 | SEEN449_RS43875 | -
8-methyl-trans-non-2-enoyl-ACPNAD+ oxidoreductase (A-specific) | 8-methyl-trans-non-2-enoyl-ACP + H+ + NADH → 8-methyl-nonanoyl-ACP + NAD+ | cytosol | 1.3.1.9 | SEEN449_RS28265 | -
8-methyl-nonanoyl-ACPmalonyl-[acyl-carrier-protein] C-acyltransferase (decarboxylating) | 8-methyl-nonanoyl-ACP + H+ + Malonyl-[acyl-carrier protein] → 10-methyl-3-oxo-undecanoyl-ACP + acyl carrier protein + CO2 | cytosol | 2.3.1.41 | SEEN449_RS43885 and SEEN449_RS43865 | -
10-methyl-3-oxo-undecanoyl-ACPNADP+ oxidoreductase | 10-methyl-3-oxo-undecanoyl-ACP + H+ + NADPH ⇌ 10-methyl-3-hydroxy-undecanoyl-ACP + NADP+ | cytosol | 1.1.1.100 | SEEN449_RS43875 | -
3-hydroxyacyl-CoA dehydratase (3-hydroxyisobutyryl-CoA) | 2-Methylprop-2-enoyl-CoA + H2O → (S)-3-Hydroxyisobutyryl-CoA | cytosol | 4.2.1.17 | SEEN449_RS24235 or SEEN449_RS25055 | -
2-Methylprop-2-enoyl-CoA (2-Methylbut-2-enoyl-CoA) | 2-methylcrotonoyl-CoA(4-) + H2O ⇌ (2S,3S)-3-hydroxy-2-methylbutanoyl-CoA(4-) | cytosol | 4.2.1.17 | SEEN449_RS24235 or SEEN449_RS25055 | -
3-hydroxyacyl-CoA dehydrogenase (2-Methylacetoacetyl-CoA) | (2S,3S)-3-hydroxy-2-methylbutanoyl-CoA(4-) + NAD+ ⇌ 2-methylacetoacetyl-CoA(4-) + H+ + NADH | cytosol | 1.1.1.35 | (unknown gene and (SEEN449_RS25055 or SEEN449_RS24235)) or (SEEN449_RS25055 or SEEN449_RS24235) | -
Fatty-Acid- Coenzyme A Ligase (Tetradecanoate) | ATP + CoA + tetradecanoate (n-C14:0) → AMP + Diphosphate + Tetradecanoyl-CoA (n-C14:0CoA) | cytosol | 6.2.1.3 | WP_001532413.1 or SEEN449_RS38940 | -
C160 Fatty Acid Activation | ATP + CoA + Hexadecanoate (n-C16:0) → AMP + Palmitoyl-CoA (n-C16:0CoA) + Diphosphate | cytosol | 6.2.1.3 | SEEN449_RS38940 or WP_001532413.1 | -
Fatty-Acid- Coenzyme A Ligase (Hexadecenoate) | ATP + CoA + Hexadecenoate (n-C16:1) ⇌ AMP + Hexadecenoyl-CoA (n-C16:1CoA) + Diphosphate | cytosol | - | SEEN449_RS38940 or WP_001532413.1 | -
C180 Fatty Acid Activation | ATP + CoA + octadecanoate (n-C18:0) → AMP + Diphosphate + Stearoyl-CoA (n-C18:0CoA) | cytosol | 6.2.1.3 | SEEN449_RS38940 or WP_001532413.1 | -
C181 Fatty Acid Activation | ATP + CoA + octadecenoate (n-C18:1) → AMP + Octadecenoyl-CoA (n-C18:1CoA) + Diphosphate | cytosol | 6.2.1.3 | WP_001532413.1 or SEEN449_RS38940 | -
fatty-acid--CoA ligase (ANTEISO15) | ATP + CoA + Fatty acid (Anteiso-C15:0) ⇌ fa4coa,Anteiso-C15:0 CoA Anteisopentadecanoyl-CoA + AMP + Diphosphate | cytosol | 6.2.1.3 | SEEN449_RS38940 or WP_001532413.1 | -
fatty-acid--CoA ligase (ANTEISO17) | ATP + CoA + Fatty acid (Anteiso-C17:0) ⇌ fa12coa,Anteiso-C17:0 CoA Anteisoheptadecanoyl-CoA + AMP + Diphosphate | cytosol | 6.2.1.3 | SEEN449_RS38940 or WP_001532413.1 | -
fatty-acid--CoA ligase (ISO14) | ATP + CoA + Fatty acid (Iso-C14:0) ⇌ AMP + fa1coa,Iso-C14:0 CoA Isotetradecanoyl-CoA + Diphosphate | cytosol | 6.2.1.3 | SEEN449_RS38940 or WP_001532413.1 | -
fatty-acid--CoA ligase (ISO15) | ATP + CoA + Fatty acid (Iso-C15:0) ⇌ AMP + fa3coa,Iso-C15:0 CoA Isopentadecanoyl-CoA + Diphosphate | cytosol | 6.2.1.3 | SEEN449_RS38940 or WP_001532413.1 | -
fatty-acid--CoA ligase (ISO16) | ATP + CoA + Fatty acid (iso-C16:0) ⇌ AMP + fa6coa,Iso-C16:0 CoA Isohexadecanoyl-CoA + Diphosphate | cytosol | 6.2.1.3 | SEEN449_RS38940 or WP_001532413.1 | -
fatty-acid--CoA ligase (ISO17) | ATP + CoA + Fatty acid (Iso-C17:0) ⇌ AMP + fa11coa, Iso-C17:0 CoA Isoheptadecanoyl-CoA + Diphosphate | cytosol | 6.2.1.3 | WP_001532413.1 or SEEN449_RS38940 | -
3-hydroxyacyl-CoA dehydrogenase (acetoacetyl-CoA) | Acetoacetyl-CoA + H+ + NADH ⇌ (S)-3-hydroxybutanoyl-CoA(4-) + NAD+ | cytosol | 1.1.1.35 | (unknown gene and (SEEN449_RS24235 or SEEN449_RS25055)) or (SEEN449_RS24235 or SEEN449_RS25055) | -
3-hydroxyacyl-CoA dehydratase (3-hydroxybutanoyl-CoA) | (S)-3-hydroxybutanoyl-CoA(4-) ⇌ crotonoyl-CoA(4-) + H2O | cytosol | 4.2.1.17 | SEEN449_RS25055 or SEEN449_RS24235 | -
3-hydroxyacyl-CoA dehydrogenase (3-oxohexanoyl-CoA) | 3-Oxohexanoyl-CoA + H+ + NADH ⇌ (S)-3-Hydroxyhexanoyl-CoA + NAD+ | cytosol | 1.1.1.35 | ((SEEN449_RS25055 or SEEN449_RS24235) and unknown gene) or (SEEN449_RS25055 or SEEN449_RS24235) | -
3-hydroxyacyl-CoA dehydrogenase (3-oxooctanoyl-CoA) | 3-Oxooctanoyl-CoA + H+ + NADH ⇌ (S)-3-Hydroxyoctanoyl-CoA + NAD+ | cytosol | 1.1.1.35 | ((SEEN449_RS25055 or SEEN449_RS24235) and unknown gene) or (SEEN449_RS24235 or SEEN449_RS25055) | -
3-hydroxyacyl-CoA dehydratase (3-hydroxyoctanoyl-CoA) | (S)-3-Hydroxyoctanoyl-CoA ⇌ H2O + trans-Oct-2-enoyl-CoA | cytosol | 4.2.1.17 | SEEN449_RS25055 or SEEN449_RS24235 | -
3-hydroxyacyl-CoA dehydrogenase (3-oxodecanoyl-CoA) | 3-Oxodecanoyl-CoA + H+ + NADH ⇌ (S)-3-Hydroxydecanoyl-CoA + NAD+ | cytosol | 1.1.1.35 | ((SEEN449_RS24235 or SEEN449_RS25055) and unknown gene) or (SEEN449_RS25055 or SEEN449_RS24235) | -
3-hydroxyacyl-CoA dehydratase (3-hydroxydecanoyl-CoA) | (S)-3-Hydroxydecanoyl-CoA ⇌ trans-Dec-2-enoyl-CoA + H2O | cytosol | 4.2.1.17 | SEEN449_RS24235 or SEEN449_RS25055 | -
3-hydroxyacyl-CoA dehydrogenase (3-oxododecanoyl-CoA) | 3-Oxododecanoyl-CoA + H+ + NADH ⇌ (S)-3-Hydroxydodecanoyl-CoA + NAD+ | cytosol | 1.1.1.35 | ((SEEN449_RS25055 or SEEN449_RS24235) and unknown gene) or (SEEN449_RS24235 or SEEN449_RS25055) | -
3-hydroxyacyl-CoA dehydratase (3-hydroxydodecanoyl-CoA) | (S)-3-Hydroxydodecanoyl-CoA ⇌ trans-Dodec-2-enoyl-CoA + H2O | cytosol | 4.2.1.17 | SEEN449_RS24235 or SEEN449_RS25055 | -
3-hydroxyacyl-CoA dehydrogenase (3-oxotetradecanoyl-CoA) | 3-Oxotetradecanoyl-CoA + H+ + NADH ⇌ (S)-3-Hydroxytetradecanoyl-CoA + NAD+ | cytosol | 1.1.1.35 | ((SEEN449_RS24235 or SEEN449_RS25055) and unknown gene) or (SEEN449_RS25055 or SEEN449_RS24235) | -
3-hydroxyacyl-CoA dehydratase (3-hydroxytetradecanoyl-CoA) | (S)-3-Hydroxytetradecanoyl-CoA ⇌ H2O + trans-Tetradec-2-enoyl-CoA | cytosol | 4.2.1.17 | SEEN449_RS25055 or SEEN449_RS24235 | -
3-hydroxyacyl-CoA dehydrogenase (3-oxohexadecanoyl-CoA) | 3-oxopalmitoyl-CoA(4-) + H+ + NADH ⇌ (S)-3-Hydroxyhexadecanoyl-CoA + NAD+ | cytosol | 1.1.1.35 | ((SEEN449_RS24235 or SEEN449_RS25055) and unknown gene) or (SEEN449_RS24235 or SEEN449_RS25055) | -
3-hydroxyacyl-CoA dehydratase (3-hydroxyhexadecanoyl-CoA) | (S)-3-Hydroxyhexadecanoyl-CoA ⇌ H2O + trans-Hexadec-2-enoyl-CoA | cytosol | 4.2.1.17 | SEEN449_RS24235 or SEEN449_RS25055 | -
3-hydroxyadipyl-CoA dehydrogenase (NADH) | (3S)-3-Hydroxyadipyl-CoA + NAD+ → H+ + NADH + 3-Oxoadipyl-CoA | cytosol | 1.1.1.35 | (unknown gene and (SEEN449_RS24235 or SEEN449_RS25055)) or (SEEN449_RS24235 or SEEN449_RS25055) | -
beta-ketoacyl-ACP synthase | Acetyl-ACP + H+ + Malonyl-[acyl-carrier protein] → acyl carrier protein + Acetoacetyl-ACP + CO2 | cytosol | 2.3.1.41 | (SEEN449_RS43865 and SEEN449_RS43885) or SEEN449_RS24285 | -
3-oxoacyl-[acyl-carrier-protein] reductase (n-C4:0) | Acetoacetyl-ACP + H+ + NADPH ⇌ (3R)-3-Hydroxyacyl-[acyl-carrier protein] + NADP+ | cytosol | 1.1.1.100 | SEEN449_RS43875 | -
3-hydroxyacyl-[acyl-carrier-protein] dehydratase (n-C4:0) | (3R)-3-Hydroxyacyl-[acyl-carrier protein] → But-2-enoyl-[acyl-carrier protein] + H2O | cytosol | 4.2.1.59 | - | -
enoyl-[acyl-carrier-protein] reductase (NADH) (n-C4:0) | But-2-enoyl-[acyl-carrier protein] + H+ + NADH → Butyryl-ACP (n-C4:0ACP) + NAD+ | cytosol | 1.3.1.9 | SEEN449_RS28265 | -
3-oxoacyl-[acyl-carrier-protein] synthase (n-C6:0) | Butyryl-ACP (n-C4:0ACP) + H+ + Malonyl-[acyl-carrier protein] → 3-Oxohexanoyl-[acyl-carrier protein] + acyl carrier protein + CO2 | cytosol | 2.3.1.41 | (SEEN449_RS43865 and SEEN449_RS43885) or SEEN449_RS24285 | -
3-oxoacyl-[acyl-carrier-protein] reductase (n-C6:0) | 3-Oxohexanoyl-[acyl-carrier protein] + H+ + NADPH ⇌ (R)-3-Hydroxyhexanoyl-[acyl-carrier protein] + NADP+ | cytosol | 1.1.1.100 | SEEN449_RS43875 | -
3-hydroxyacyl-[acyl-carrier-protein] dehydratase (n-C6:0) | (R)-3-Hydroxyhexanoyl-[acyl-carrier protein] → H2O + trans-Hex-2-enoyl-[acyl-carrier protein] | cytosol | 4.2.1.59 | - | -
enoyl-[acyl-carrier-protein] reductase (NADH) (n-C6:0) | H+ + NADH + trans-Hex-2-enoyl-[acyl-carrier protein] → Hexanoyl-ACP (n-C6:0ACP) + NAD+ | cytosol | 1.3.1.9 | SEEN449_RS28265 | -
3-oxoacyl-[acyl-carrier-protein] synthase (n-C8:0) | H+ + Hexanoyl-ACP (n-C6:0ACP) + Malonyl-[acyl-carrier protein] → 3-Oxooctanoyl-[acyl-carrier protein] + acyl carrier protein + CO2 | cytosol | 2.3.1.41 | (SEEN449_RS43885 and SEEN449_RS43865) or SEEN449_RS24285 | -
3-oxoacyl-[acyl-carrier-protein] reductase (n-C8:0) | 3-Oxooctanoyl-[acyl-carrier protein] + H+ + NADPH ⇌ (R)-3-Hydroxyoctanoyl-[acyl-carrier protein] + NADP+ | cytosol | 1.1.1.100 | SEEN449_RS43875 | -
3-hydroxyacyl-[acyl-carrier-protein] dehydratase (n-C8:0) | (R)-3-Hydroxyoctanoyl-[acyl-carrier protein] → H2O + trans-Oct-2-enoyl-[acyl-carrier protein] | cytosol | 4.2.1.59 | - | -
enoyl-[acyl-carrier-protein] reductase (NADH) (n-C8:0) | H+ + NADH + trans-Oct-2-enoyl-[acyl-carrier protein] → NAD+ + Octanoyl-ACP (n-C8:0ACP) | cytosol | 1.3.1.9 | SEEN449_RS28265 | -
3-oxoacyl-[acyl-carrier-protein] synthase (n-C10:0) | H+ + Malonyl-[acyl-carrier protein] + Octanoyl-ACP (n-C8:0ACP) → 3-Oxodecanoyl-[acyl-carrier protein] + acyl carrier protein + CO2 | cytosol | 2.3.1.41 | (SEEN449_RS43885 and SEEN449_RS43865) or SEEN449_RS24285 | -
3-oxoacyl-[acyl-carrier-protein] reductase (n-C10:0) | 3-Oxodecanoyl-[acyl-carrier protein] + H+ + NADPH ⇌ (R)-3-Hydroxydecanoyl-[acyl-carrier protein] + NADP+ | cytosol | 1.1.1.100 | SEEN449_RS43875 | -
3-hydroxyacyl-[acyl-carrier-protein] dehydratase (n-C10:0) | (R)-3-Hydroxydecanoyl-[acyl-carrier protein] → H2O + trans-Dec-2-enoyl-[acyl-carrier protein] | cytosol | 4.2.1.59 | - | -
enoyl-[acyl-carrier-protein] reductase (NADH) (n-C10:0) | H+ + NADH + trans-Dec-2-enoyl-[acyl-carrier protein] → Decanoyl-ACP (n-C10:0ACP) + NAD+ | cytosol | 1.3.1.9 | SEEN449_RS28265 | -
3-oxoacyl-[acyl-carrier-protein] synthase (n-C12:0) | Decanoyl-ACP (n-C10:0ACP) + H+ + Malonyl-[acyl-carrier protein] → 3-Oxododecanoyl-[acyl-carrier protein] + acyl carrier protein + CO2 | cytosol | 2.3.1.41 | (SEEN449_RS43865 and SEEN449_RS43885) or SEEN449_RS24285 | -
3-oxoacyl-[acyl-carrier-protein] reductase (n-C12:0) | 3-Oxododecanoyl-[acyl-carrier protein] + H+ + NADPH ⇌ (R)-3-Hydroxydodecanoyl-[acyl-carrier protein] + NADP+ | cytosol | 1.1.1.100 | SEEN449_RS43875 | -
3-hydroxyacyl-[acyl-carrier-protein] dehydratase (n-C12:0) | (R)-3-Hydroxydodecanoyl-[acyl-carrier protein] → H2O + trans-Dodec-2-enoyl-[acyl-carrier protein] | cytosol | 4.2.1.59 | - | -
enoyl-[acyl-carrier-protein] reductase (NADH) (n-C12:0) | H+ + NADH + trans-Dodec-2-enoyl-[acyl-carrier protein] → Dodecanoyl-ACP (n-C12:0ACP) + NAD+ | cytosol | 1.3.1.9 | SEEN449_RS28265 | -
3-oxoacyl-[acyl-carrier-protein] synthase (n-C14:0) | Dodecanoyl-ACP (n-C12:0ACP) + H+ + Malonyl-[acyl-carrier protein] → 3-Oxotetradecanoyl-[acyl-carrier protein] + acyl carrier protein + CO2 | cytosol | 2.3.1.41 | (SEEN449_RS43885 and SEEN449_RS43865) or SEEN449_RS24285 | -
3-oxoacyl-[acyl-carrier-protein] reductase (n-C14:0) | 3-Oxotetradecanoyl-[acyl-carrier protein] + H+ + NADPH ⇌ (R)-3-Hydroxytetradecanoyl-[acyl-carrier protein] + NADP+ | cytosol | 1.1.1.100 | SEEN449_RS43875 | -
3-hydroxyacyl-[acyl-carrier-protein] dehydratase (n-C14:0) | (R)-3-Hydroxytetradecanoyl-[acyl-carrier protein] → H2O + trans-Tetradec-2-enoyl-[acyl-carrier protein] | cytosol | 4.2.1.59 | - | -
enoyl-[acyl-carrier-protein] reductase (NADH) (n-C14:0) | H+ + NADH + trans-Tetradec-2-enoyl-[acyl-carrier protein] → Myristoyl-ACP (n-C14:0ACP) + NAD+ | cytosol | 1.3.1.9 | SEEN449_RS28265 | -
3-oxoacyl-[acyl-carrier-protein] synthase (n-C16:0) | H+ + Malonyl-[acyl-carrier protein] + Myristoyl-ACP (n-C14:0ACP) → 3-Oxohexadecanoyl-[acyl-carrier protein] + acyl carrier protein + CO2 | cytosol | 2.3.1.41 | (SEEN449_RS43865 and SEEN449_RS43885) or SEEN449_RS24285 | -
3-oxoacyl-[acyl-carrier-protein] reductase (n-C16:0) | 3-Oxohexadecanoyl-[acyl-carrier protein] + H+ + NADPH ⇌ R-3-hydroxypalmitoyl-[acyl-carrier protein] + NADP+ | cytosol | 1.1.1.100 | SEEN449_RS43875 | -
3-hydroxyacyl-[acyl-carrier-protein] dehydratase (n-C16:0) | R-3-hydroxypalmitoyl-[acyl-carrier protein] → H2O + trans-Hexadec-2-enoyl-[acyl-carrier protein] | cytosol | 4.2.1.59 | - | -
enoyl-[acyl-carrier-protein] reductase (NADH) (n-C16:0) | H+ + NADH + trans-Hexadec-2-enoyl-[acyl-carrier protein] → NAD+ + Palmitoyl-ACP (n-C16:0ACP) | cytosol | 1.3.1.9 | SEEN449_RS28265 | -
3-oxoacyl-[acyl-carrier-protein] synthase (n-C18:0) | H+ + Malonyl-[acyl-carrier protein] + Palmitoyl-ACP (n-C16:0ACP) → 3-Oxooctadecanoyl-[acyl-carrier protein] + acyl carrier protein + CO2 | cytosol | 2.3.1.41 | SEEN449_RS43885 and SEEN449_RS43865 | -
3-oxoacyl-[acyl-carrier-protein] reductase (n-C18:0) | 3-Oxooctadecanoyl-[acyl-carrier protein] + H+ + NADPH ⇌ (R)-3-Hydroxyoctadecanoyl-[acyl-carrier protein] + NADP+ | cytosol | 1.1.1.100 | SEEN449_RS43875 | -
3-hydroxyacyl-[acyl-carrier-protein] dehydratase (n-C18:0) | (R)-3-Hydroxyoctadecanoyl-[acyl-carrier protein] → H2O + trans-octadec-2-enoyl-[acyl-carrier protein] | cytosol | 4.2.1.59 | - | -
enoyl-[acyl-carrier-protein] reductase (NADH) (n-C18:0) | H+ + NADH + trans-octadec-2-enoyl-[acyl-carrier protein] → NAD+ + Octadecanoyl-ACP (n-C18:0ACP) | cytosol | 1.3.1.9 | SEEN449_RS28265 | -
Palmitoyl Coenzyme A Hydrolase | docosanoylcoa + H2O ⇌ CoA + Behenic acid + H+ | cytosol | - | SEEN449_RS36155 or WP_000425488.1 | -
Palmitoyl Coenzyme A Hydrolase | H2O + tetracosanoyl-CoA (n-C24:0CoA) ⇌ CoA + H+ + lignocerate | cytosol | 3.1.2.2 | SEEN449_RS36155 or WP_000425488.1 | -
RE3237 | H2O + nervonyl coenzyme A ⇌ CoA + H+ + nervonate | cytosol | - | SEEN449_RS36155 or WP_000425488.1 | -
RE3238 | 11-cis-eicosenoyl-CoA + H2O ⇌ Eicosenoic acid + CoA + H+ | cytosol | - | SEEN449_RS36155 or WP_000425488.1 | -
RE3239 | cis-13-docosenoyl-CoA + H2O ⇌ CoA + docosenoic acid (C22:1) + H+ | cytosol | - | SEEN449_RS36155 or WP_000425488.1 | -